Nucleotide salvage pathway in Enterococcus faecalis B2685
Subsystem of AGORA2 Enterococcus faecalis B2685, a genome-scale metabolic model of Enterococcus faecalis B2685, version 2.01. It holds 4 reactions and 4 genes.

1. Adenine Phosphoribosyltransferase (ADPT), EC 2.4.2.7, 2.4.2.8
   Adenine + 5-Phospho-alpha-D-ribose 1-diphosphate => AMP + Diphosphate  (cytosol)
   Genes: SOI_RS12935

2. Guanine Phosphoribosyltransferase (GUAPRT), EC 2.4.2.22, 2.4.2.7, 2.4.2.8
   Guanine + 5-Phospho-alpha-D-ribose 1-diphosphate => GMP + Diphosphate  (cytosol)
   Genes: SOI_RS05245

3. Hypoxanthine Phosphoribosyltransferase (Hypoxanthine) (HXPRT), EC 2.4.2.8
   Hypoxanthine + 5-Phospho-alpha-D-ribose 1-diphosphate => IMP + Diphosphate  (cytosol)
   Genes: SOI_RS05245

4. uracil phosphoribosyltransferase (UPPRT), EC 2.4.2.9
   5-Phospho-alpha-D-ribose 1-diphosphate + uracil => Diphosphate + UMP  (cytosol)
   Genes: SOI_RS13095 and (SOI_RS13095 or SOI_RS16625)